Lactobacillus plantarum strain I08 (Tjmoutinho/Lactobacillus): Phenylalanine metabolism
Organism: Lactiplantibacillus plantarum
3 reactions and 4 genes.
The model file names no subsystems; reactions are grouped by the subsystem or pathway that their identifiers have in BiGG, VMH, KEGG or MetaCyc, so a group may be only a fragment of its pathway.

1. 2-phenylacetamide amidohydrolase, EC 3.5.1.4
   H2O + H+ + 2-Phenylacetamide <=> NH3 + PACT  (cytosol)
   Genes: 1590_._340_._peg_._2245

2. acetaldehyde:NAD+ oxidoreductase (CoA-acetylating), EC 1.2.1.10
   NAD + CoA + Acetaldehyde <=> NADH + Acetyl-CoA + H+  (cytosol)
   Genes: 1590_._340_._peg_._205 or 1590_._340_._peg_._511

3. L-Phenylalanine:2-oxoglutarate aminotransferase, EC 2.6.1.1, 2.6.1.5, 2.6.1.57
   2-Oxoglutarate + L-Phenylalanine <=> L-Glutamate + Phenylpyruvate  (cytosol)
   Genes: 1590_._340_._peg_._2683